One subsystem of CC (cumbof/muODE), a genome-scale metabolic model of an organism or community that the file does not name: 4 reactions and 4 genes.

1. pyruvate:NAD+ 2-oxidoreductase (CoA-acetylating), EC 1.8.1.4
   Pyruvate + NAD + CoA -> CO2 + NADH + Acetyl-CoA  (cytosol)
   Genes: CP102277_1_808

2. acetyl-CoA:phosphate acetyltransferase, EC 2.3.1.8
   Phosphate + Acetyl-CoA <-> CoA + Acetylphosphate  (cytosol)
   Genes: CP102277_1_2319 or CP102277_1_856

3. ATP:acetate phosphotransferase, EC 2.7.2.1
   ATP + Acetate <-> ADP + Acetylphosphate  (cytosol)
   Genes: CP102277_1_1346

4. ATP:propanoate phosphotransferase, EC 2.7.2.15, 2.7.2.1
   ATP + Propionate <-> ADP + Propionyl phosphate  (cytosol)
   Genes: CP102277_1_1346

Genes: CP102277_1_808, CP102277_1_2319, CP102277_1_856, CP102277_1_1346

Subsystem: pyruvate fermentation to acetate II